997873.77 (emmamglass/PATHGENN): Drug metabolism - other enzymes
Organism: Bacteroides caccae CL03T12C61
9 reactions and 12 genes.
The model file names no subsystems; reactions are grouped by the subsystem or pathway that their identifiers have in BiGG, VMH, KEGG or MetaCyc, so a group may be only a fragment of its pathway.
Identifiers like bcac:CGC64_08240 are KEGG genes, often of other species, which seem to stand in for this genome's matching genes.

- 6-Methylmercaptopurine + PRPP <=> 6-Methylthioinosine-5'-monophosphate + PPi + H+ in the cytosol. 6-Methylthiopurine 5'-Monophosphate Ribonucleotide:Diphosphate Phospho-D-Ribosyltransferase (EC 2.4.2.8), encoded by bcac:CGC64_08240 or salv:SALWKB2_2094.
- Mercaptopurine + PRPP <=> 6-Thioinosine 5'-monophosphate + PPi + H+ in the cytosol. 6-Thioinosine 5'-Monophosphate:Diphosphate Phospho-D-Ribosyltransferase (EC 2.4.2.8), encoded by bcac:CGC64_08240 or salv:SALWKB2_2094.
- H2O + NAD + 6-Thioinosine 5'-monophosphate <=> 6-Thioxanthine 5'-monophosphate + NADH + H+ in the cytosol. 6-thioinosine 5'-monophosphate:NAD+ oxidoreductase (EC 1.1.1.205), encoded by mjh:JH146_0021 or bcac:CGC64_06000 or tha:TAM4_493.
- H2O + ATP + L-Glutamine + 6-Thioxanthine 5'-monophosphate <=> 6-Thioguanosine monophosphate + PPi + AMP + L-Glutamate + 3 H+ in the cytosol. 6-Thioxanthine 5'-Monophosphate:L-Glutamine Amido-Ligase (Amp-Forming) (EC 6.3.5.2), encoded by bcac:CGC64_07680 or bcac:CGC64_01010.
- Thioguanine + PRPP <=> 6-Thioguanosine monophosphate + PPi + H+ in the cytosol. 6-Thioguanosine Monophosphate:Diphosphate Phospho-D-Ribosyltransferase (EC 2.4.2.8), encoded by bcac:CGC64_08240 or salv:SALWKB2_2094.
- 5'-Deoxy-5-fluorocytidine + H2O + H+ <=> Doxifluridine + NH3 in the cytosol. 5'-deoxy-5-fluorocytidine aminohydrolase (EC 3.5.4.5), encoded by bcac:CGC64_15945.
- 5-FU + Ribose 1-phosphate => 5-Fluorouridine + Phosphate in the cytosol. 5-fluorouridine:phosphate alpha-D-ribosyltransferase (EC 2.4.2.3), encoded by bcac:CGC64_08915.
- 5-Fluorouridine + ATP <=> 5-Fluorouridine monophosphate + ADP + H+ in the cytosol. ATP:5-fluorouridine 5'-phosphotransferase (EC 2.7.1.48), encoded by bcac:CGC64_09795 or bcac:CGC64_01260.
- Floxuridine + ATP <=> 5-Fluorodeoxyuridine monophosphate + ADP + H+ in the cytosol. ATP:5-fluorodeoxyuridine 5'-phosphotransferase (EC 2.7.1.21), encoded by bcac:CGC64_00480.

Genes: bcac:CGC64_09795, bcac:CGC64_01260, bcac:CGC64_08240, salv:SALWKB2_2094, mjh:JH146_0021, bcac:CGC64_06000, tha:TAM4_493, bcac:CGC64_07680, bcac:CGC64_01010, bcac:CGC64_15945, bcac:CGC64_08915, bcac:CGC64_00480